# Biotin metabolism - Pseudomonas sp. MM213
KEGG pathway psmd00780
Organism: Pseudomonas sp. MM213 (Prokaryotes > Bacteria > other Gammaproteobacteria > Pseudomonas)
Projected from a reference pathway through KEGG orthologs, so not all of it need apply to this organism.
Only part of this genome's gene assignments is listed here.
Class: Metabolism > Metabolism of cofactors and vitamins

Biotin biosynthesis, pimeloyl-ACP/CoA => biotin (module M00123, complete in this genome)
Step 1: Pimeloyl-[acyl-carrier protein] => 8-Amino-7-oxononanoate. Pimeloyl-[acyl-carrier protein] + L-Alanine <=> 8-Amino-7-oxononanoate + Acyl-carrier protein + CO2 (R10124, EC 2.3.1.47). Catalysed by 8-amino-7-oxononanoate synthase: bioF (K5R88_18250).
Step 2: New starting compound: Pimeloyl-CoA => 8-Amino-7-oxononanoate. Pimeloyl-CoA + L-Alanine <=> 8-Amino-7-oxononanoate + CoA + CO2 (R03210, EC 2.3.1.47). Catalysed by 8-amino-7-oxononanoate synthase: bioF.
Step 3: 8-Amino-7-oxononanoate => 7,8-Diaminononanoate. Reaction R03231.
Step 4: 7,8-Diaminononanoate => Dethiobiotin. ATP + 7,8-Diaminononanoate + CO2 <=> ADP + Orthophosphate + Dethiobiotin (R03182, EC 6.3.3.3). Catalysed by dethiobiotin synthetase: bioD (K5R88_18235).
Step 5: Dethiobiotin => Biotin. Dethiobiotin + Sulfur donor + 2 S-Adenosyl-L-methionine + 2 e- + 2 H+ <=> Biotin + 2 L-Methionine + 2 5'-Deoxyadenosine (R01078, EC 2.8.1.6). Catalysed by biotin synthase: bioB (K5R88_18255).

Further reactions
Malonyl-[acyl-carrier protein] => Malonyl-[acp] methyl ester. S-Adenosyl-L-methionine + Malonyl-[acyl-carrier protein] <=> S-Adenosyl-L-homocysteine + Malonyl-[acp] methyl ester (R09543, EC 2.1.1.197). Catalysed by malonyl-CoA O-methyltransferase: bioC (K5R88_18240).
Enoylglutaryl-[acp] methyl ester => Glutaryl-[acp] methyl ester. Enoylglutaryl-[acp] methyl ester + NADPH + H+ <=> Glutaryl-[acp] methyl ester + NADP+ (R10118, EC 1.3.1.10). Catalysed by enoyl-[acyl-carrier protein] reductase I: fabI (K5R88_04440).
Enoylpimeloyl-[acp] methyl ester => Pimeloyl-[acyl-carrier protein] methyl ester. Enoylpimeloyl-[acp] methyl ester + NADPH + H+ <=> Pimeloyl-[acyl-carrier protein] methyl ester + NADP+ (R10122, EC 1.3.1.10). Catalysed by enoyl-[acyl-carrier protein] reductase I: fabI.
8-Amino-7-(carboxyamino)nonanoate => Dethiobiotin. 8-Amino-7-(carboxyamino)nonanoate + ATP <=> Dethiobiotin + ADP + Orthophosphate (R12934, EC 6.3.3.3). Catalysed by dethiobiotin synthetase: bioD.

Modules complete in this genome
Biotin biosynthesis, pimeloyl-ACP/CoA => biotin (M00123)
Pimeloyl-ACP biosynthesis, BioC-BioH pathway, malonyl-ACP => pimeloyl-ACP (M00572)
